# Biosynthesis of cofactors - Stenotrophomonas sp. SBJS02
KEGG pathway stej01240
Organism: Stenotrophomonas sp. SBJS02 (Prokaryotes > Bacteria > other Gammaproteobacteria > Stenotrophomonas)
Genes are placed on KEGG's reference pathway by orthology. The organism may not use every step.
Class: Pathway map

Heme biosynthesis, plants and bacteria, glutamate => heme (module M00121, complete in this genome):
1. L-Glutamate => L-Glutamyl-tRNA(Glu). tRNA(Glu) + L-Glutamate + ATP <=> L-Glutamyl-tRNA(Glu) + Diphosphate + AMP (R05578, EC 6.1.1.17). Catalysed by glutamyl-tRNA synthetase: gltX (FQS62_006940).
2. L-Glutamyl-tRNA(Glu) => (S)-4-Amino-5-oxopentanoate. L-Glutamyl-tRNA(Glu) + NADPH + H+ <=> (S)-4-Amino-5-oxopentanoate + tRNA(Glu) + NADP+ (R04109, EC 1.2.1.70). Catalysed by glutamyl-tRNA reductase: hemA (FQS62_003890).
3. (S)-4-Amino-5-oxopentanoate => 5-Aminolevulinate. 5-Aminolevulinate <=> (S)-4-Amino-5-oxopentanoate (R02272, EC 5.4.3.8). Catalysed by glutamate-1-semialdehyde 2,1-aminomutase: hemL (FQS62_018195).
4. 5-Aminolevulinate => Porphobilinogen. 2 5-Aminolevulinate <=> Porphobilinogen + 2 H2O (R00036, EC 4.2.1.24). Catalysed by porphobilinogen synthase: hemB (FQS62_021100).
5. Porphobilinogen => Hydroxymethylbilane. 4 Porphobilinogen + H2O <=> Hydroxymethylbilane + 4 Ammonia (R00084, EC 2.5.1.61). Catalysed by hydroxymethylbilane synthase: hemC (FQS62_019470).
6. Hydroxymethylbilane => Uroporphyrinogen III. Hydroxymethylbilane <=> Uroporphyrinogen III + H2O (R03165, EC 4.2.1.75). Catalysed by uroporphyrinogen-III synthase: FQS62_000780.
7. Uroporphyrinogen III => Coproporphyrinogen III. Uroporphyrinogen III <=> Coproporphyrinogen III + 4 CO2 (R03197, EC 4.1.1.37). Catalysed by uroporphyrinogen decarboxylase: hemE (FQS62_016835).
8. Coproporphyrinogen III => Protoporphyrinogen IX. Coproporphyrinogen III + Oxygen <=> Protoporphyrinogen IX + 2 CO2 + 2 H2O (R03220, EC 1.3.3.3). Catalysed by coproporphyrinogen III oxidase: hemF (FQS62_021650). Alternatively: Coproporphyrinogen III + 2 S-Adenosyl-L-methionine <=> Protoporphyrinogen IX + 2 CO2 + 2 L-Methionine + 2 5'-Deoxyadenosine (R06895, EC 1.3.98.3). Catalysed by oxygen-independent coproporphyrinogen III oxidase: hemN (FQS62_008115).
9. Protoporphyrinogen IX => Protoporphyrin. Protoporphyrinogen IX + 3 Acceptor <=> Protoporphyrin + 3 Reduced acceptor (R12605, EC 1.3.99.-). Catalysed by protoporphyrinogen IX oxidase: FQS62_007150.
10. Protoporphyrin => Heme. Protoporphyrin + Fe2+ <=> Heme + 2 H+ (R00310, EC 4.98.1.1). Catalysed by protoporphyrin/coproporphyrin ferrochelatase: hemH (FQS62_021910).

Riboflavin biosynthesis, plants and bacteria, GTP => riboflavin/FMN/FAD (module M00125, complete in this genome):
1. GTP => 2,5-Diamino-6-(5-phospho-D-ribosylamino)pyrimidin-4(3H)-one. GTP + 4 H2O <=> Formate + 2,5-Diamino-6-(5-phospho-D-ribosylamino)pyrimidin-4(3H)-one + 2 Orthophosphate (R00425, EC 3.5.4.25). Catalysed by GTP cyclohydrolase II: ribA (FQS62_019645); 3,4-dihydroxy 2-butanone 4-phosphate synthase / GTP cyclohydrolase II: ribB (FQS62_003175).
2. 2,5-Diamino-6-(5-phospho-D-ribosylamino)pyrimidin-4(3H)-one => 5-Amino-6-(5'-phosphoribosylamino)uracil. 2,5-Diamino-6-(5-phospho-D-ribosylamino)pyrimidin-4(3H)-one + H2O <=> 5-Amino-6-(5'-phosphoribosylamino)uracil + Ammonia (R03459, EC 3.5.4.26). Catalysed by diaminohydroxyphosphoribosylaminopyrimidine deaminase / 5-amino-6-(5-phosphoribosylamino)uracil reductase: ribD (FQS62_003145).
3. 5-Amino-6-(5'-phosphoribosylamino)uracil => 5-Amino-6-(5'-phospho-D-ribitylamino)uracil. 5-Amino-6-(5'-phospho-D-ribitylamino)uracil + NADP+ <=> 5-Amino-6-(5'-phosphoribosylamino)uracil + NADPH + H+ (R03458, EC 1.1.1.193). Catalysed by diaminohydroxyphosphoribosylaminopyrimidine deaminase / 5-amino-6-(5-phosphoribosylamino)uracil reductase: ribD.
4. 5-Amino-6-(5'-phospho-D-ribitylamino)uracil => 5-Amino-6-(1-D-ribitylamino)uracil. 5-Amino-6-(5'-phospho-D-ribitylamino)uracil + H2O <=> 5-Amino-6-(1-D-ribitylamino)uracil + Orthophosphate (R07280, EC 3.1.3.104). Catalysed by FMN hydrolase / 5-amino-6-(5-phospho-D-ribitylamino)uracil phosphatase: FQS62_001495.
5. New starting compound: D-Ribulose 5-phosphate => L-3,4-Dihydroxybutan-2-one 4-phosphate. D-Ribulose 5-phosphate <=> L-3,4-Dihydroxybutan-2-one 4-phosphate + Formate (R07281, EC 4.1.99.12). Catalysed by 3,4-dihydroxy 2-butanone 4-phosphate synthase / GTP cyclohydrolase II: ribB.
6. 5-Amino-6-(1-D-ribitylamino)uracil + L-3,4-Dihydroxybutan-2-one 4-phosphate => 6,7-Dimethyl-8-(D-ribityl)lumazine. 5-Amino-6-(1-D-ribitylamino)uracil + L-3,4-Dihydroxybutan-2-one 4-phosphate <=> 6,7-Dimethyl-8-(D-ribityl)lumazine + 2 H2O + Orthophosphate (R04457, EC 2.5.1.78). Catalysed by 6,7-dimethyl-8-ribityllumazine synthase: ribH (FQS62_003180).
7. 6,7-Dimethyl-8-(D-ribityl)lumazine => Riboflavin. 2 6,7-Dimethyl-8-(D-ribityl)lumazine <=> Riboflavin + 5-Amino-6-(1-D-ribitylamino)uracil (R00066, EC 2.5.1.9). Catalysed by riboflavin synthase: FQS62_003170.
8. Riboflavin => FMN. ATP + Riboflavin <=> ADP + FMN (R00549, EC 2.7.1.26). Catalysed by riboflavin kinase / FMN adenylyltransferase: FQS62_006005.
9. FMN => FAD. ATP + FMN <=> Diphosphate + FAD (R00161, EC 2.7.7.2). Catalysed by riboflavin kinase / FMN adenylyltransferase: FQS62_006005.

Tetrahydrofolate biosynthesis, GTP => THF (module M00126, complete in this genome):
1. GTP => Formamidopyrimidine nucleoside triphosphate. GTP + H2O <=> Formamidopyrimidine nucleoside triphosphate (R00428, EC 3.5.4.16). Catalysed by GTP cyclohydrolase IA: folE (FQS62_022035).
2. Formamidopyrimidine nucleoside triphosphate => 2,5-Diaminopyrimidine nucleoside triphosphate. Formamidopyrimidine nucleoside triphosphate + H2O <=> 2,5-Diaminopyrimidine nucleoside triphosphate + Formate (R05046, EC 3.5.4.16). Catalysed by GTP cyclohydrolase IA: folE.
3. 2,5-Diaminopyrimidine nucleoside triphosphate <=> 2,5-Diamino-6-(5'-triphosphoryl-3',4'-trihydroxy-2'-oxopentyl)-amino-4-oxopyrimidine (R05048, EC 3.5.4.16). Catalysed by GTP cyclohydrolase IA: folE.
4. 2,5-Diamino-6-(5'-triphosphoryl-3',4'-trihydroxy-2'-oxopentyl)-amino-4-oxopyrimidine => 7,8-Dihydroneopterin 3'-triphosphate. 7,8-Dihydroneopterin 3'-triphosphate + H2O <=> 2,5-Diamino-6-(5'-triphosphoryl-3',4'-trihydroxy-2'-oxopentyl)-amino-4-oxopyrimidine (R04639, EC 3.5.4.16). Catalysed by GTP cyclohydrolase IA: folE.
5. 7,8-Dihydroneopterin 3'-triphosphate => Dihydroneopterin phosphate. Reaction R04638. No gene is listed for this step.
6. Dihydroneopterin phosphate => 7,8-Dihydroneopterin. Reaction R04621. No gene is listed for this step.
* Alternative to steps 5-6: 7,8-Dihydroneopterin 3'-triphosphate => 7,8-Dihydroneopterin. 7,8-Dihydroneopterin 3'-triphosphate + 3 H2O <=> 7,8-Dihydroneopterin + 3 Orthophosphate (R04620, EC 3.1.3.1). Catalysed by alkaline phosphatase: FQS62_016100, FQS62_019950; alkaline phosphatase D: FQS62_008440, FQS62_014785.
7. 7,8-Dihydroneopterin => 6-(Hydroxymethyl)-7,8-dihydropterin. 7,8-Dihydroneopterin <=> Glycolaldehyde + 6-(Hydroxymethyl)-7,8-dihydropterin (R03504, EC 4.1.2.25). Catalysed by 7,8-dihydroneopterin aldolase/epimerase/oxygenase: folB (FQS62_001890).
8. 6-(Hydroxymethyl)-7,8-dihydropterin => 6-Hydroxymethyl-7,8-dihydropterin diphosphate. ATP + 6-(Hydroxymethyl)-7,8-dihydropterin <=> AMP + 6-Hydroxymethyl-7,8-dihydropterin diphosphate (R03503, EC 2.7.6.3). Catalysed by 2-amino-4-hydroxy-6-hydroxymethyldihydropteridine diphosphokinase: folK (FQS62_008565), folK (FQS62_018955).
9. From the product of step 7: 6-(Hydroxymethyl)-7,8-dihydropterin => Dihydropteroate. 6-(Hydroxymethyl)-7,8-dihydropterin + 4-Aminobenzoate <=> Dihydropteroate + H2O (R03066, EC 2.5.1.15). Catalysed by dihydropteroate synthase: folP (FQS62_008310).
10. From the product of step 8: 6-Hydroxymethyl-7,8-dihydropterin diphosphate => Dihydropteroate. 6-Hydroxymethyl-7,8-dihydropterin diphosphate + 4-Aminobenzoate <=> Diphosphate + Dihydropteroate (R03067, EC 2.5.1.15). Catalysed by dihydropteroate synthase: folP.
11. Dihydropteroate => Dihydrofolate. ATP + Dihydropteroate + L-Glutamate <=> ADP + Orthophosphate + Dihydrofolate (R02237, EC 6.3.2.12, 6.3.2.17). Catalysed by dihydrofolate synthase / folylpolyglutamate synthase: folC (FQS62_004305).
12. Dihydrofolate <=> Tetrahydrofolate. Tetrahydrofolate + NAD+ <=> Dihydrofolate + NADH + H+ (R00936, EC 1.5.1.3). Catalysed by dihydrofolate reductase: FQS62_003625. Alternatively: Tetrahydrofolate + NADP+ <=> Dihydrofolate + NADPH + H+ (R00939, EC 1.5.1.3). Catalysed by dihydrofolate reductase: FQS62_003625.

Pyrimidine ribonucleotide biosynthesis, UMP => UDP/UTP,CDP/CTP (module M00052, complete in this genome):
1. UMP <=> UDP. ATP + UMP <=> ADP + UDP (R00158, EC 2.7.4.22). Catalysed by uridylate kinase: pyrH (FQS62_007225).
2. UDP <=> UTP. ATP + UDP <=> ADP + UTP (R00156, EC 2.7.4.6). Catalysed by nucleoside-diphosphate kinase: ndk (FQS62_009365).
3. UTP => CTP. ATP + UTP + Ammonia <=> ADP + Orthophosphate + CTP (R00571, EC 6.3.4.2). Catalysed by CTP synthase: FQS62_008215. Alternatively: ATP + UTP + L-Glutamine + H2O <=> ADP + Orthophosphate + CTP + L-Glutamate (R00573, EC 6.3.4.2). Catalysed by CTP synthase: FQS62_008215.
4. CTP <=> CDP. ATP + CDP <=> ADP + CTP (R00570, EC 2.7.4.6). Catalysed by nucleoside-diphosphate kinase: ndk.

Pantothenate biosynthesis, valine/L-aspartate => pantothenate (module M00119, complete in this genome):
1. L-Valine <=> 3-Methyl-2-oxobutanoic acid. L-Valine + 2-Oxoglutarate <=> 3-Methyl-2-oxobutanoic acid + L-Glutamate (R01214, EC 2.6.1.42). Catalysed by branched-chain amino acid aminotransferase: FQS62_003840.
2. 3-Methyl-2-oxobutanoic acid => 2-Dehydropantoate. 5,10-Methylenetetrahydrofolate + 3-Methyl-2-oxobutanoic acid + H2O <=> Tetrahydrofolate + 2-Dehydropantoate (R01226, EC 2.1.2.11). Catalysed by 3-methyl-2-oxobutanoate hydroxymethyltransferase: panB (FQS62_008570).
3. 2-Dehydropantoate => (R)-Pantoate. (R)-Pantoate + NADP+ <=> 2-Dehydropantoate + NADPH + H+ (R02472, EC 1.1.1.169). Catalysed by 2-dehydropantoate 2-reductase: panE (FQS62_021370).
4. New starting compound: L-Aspartate => beta-Alanine. L-Aspartate <=> beta-Alanine + CO2 (R00489, EC 4.1.1.11). Catalysed by aspartate 1-decarboxylase: FQS62_008585.
5. (R)-Pantoate + beta-Alanine => Pantothenate. ATP + (R)-Pantoate + beta-Alanine <=> AMP + Diphosphate + Pantothenate (R02473, EC 6.3.2.1). Catalysed by pantoate--beta-alanine ligase: panC (FQS62_008575).

Coenzyme A biosynthesis, pantothenate => CoA (module M00120, complete in this genome):
1. Pantothenate => D-4'-Phosphopantothenate. ATP + Pantothenate <=> ADP + D-4'-Phosphopantothenate (R03018, EC 2.7.1.33). Catalysed by type III pantothenate kinase: FQS62_001325.
2. D-4'-Phosphopantothenate => (R)-4'-Phosphopantothenoyl-L-cysteine. CTP + D-4'-Phosphopantothenate + L-Cysteine <=> CMP + Diphosphate + (R)-4'-Phosphopantothenoyl-L-cysteine (R04231, EC 6.3.2.5). Catalysed by phosphopantothenoylcysteine decarboxylase / phosphopantothenate---cysteine ligase: coaBC (FQS62_001605).
3. (R)-4'-Phosphopantothenoyl-L-cysteine => Pantetheine 4'-phosphate. (R)-4'-Phosphopantothenoyl-L-cysteine <=> Pantetheine 4'-phosphate + CO2 (R03269, EC 4.1.1.36). Catalysed by phosphopantothenoylcysteine decarboxylase / phosphopantothenate---cysteine ligase: coaBC.
4. Pantetheine 4'-phosphate => Dephospho-CoA. ATP + Pantetheine 4'-phosphate <=> Diphosphate + Dephospho-CoA (R03035, EC 2.7.7.3). Catalysed by pantetheine-phosphate adenylyltransferase: coaD (FQS62_008745).
5. Dephospho-CoA => CoA. ATP + Dephospho-CoA <=> ADP + CoA (R00130, EC 2.7.1.24). Catalysed by dephospho-CoA kinase: coaE (FQS62_017650).

Biotin biosynthesis, pimeloyl-ACP/CoA => biotin (module M00123, complete in this genome):
1. Pimeloyl-[acyl-carrier protein] => 8-Amino-7-oxononanoate. Pimeloyl-[acyl-carrier protein] + L-Alanine <=> 8-Amino-7-oxononanoate + Acyl-carrier protein + CO2 (R10124, EC 2.3.1.47). Catalysed by 8-amino-7-oxononanoate synthase: bioF (FQS62_020955).
2. New starting compound: Pimeloyl-CoA => 8-Amino-7-oxononanoate. Pimeloyl-CoA + L-Alanine <=> 8-Amino-7-oxononanoate + CoA + CO2 (R03210, EC 2.3.1.47). Catalysed by 8-amino-7-oxononanoate synthase: bioF.
3. 8-Amino-7-oxononanoate => 7,8-Diaminononanoate. S-Adenosyl-L-methionine + 8-Amino-7-oxononanoate <=> S-Adenosyl-4-methylthio-2-oxobutanoate + 7,8-Diaminononanoate (R03231, EC 2.6.1.62). Catalysed by adenosylmethionine---8-amino-7-oxononanoate aminotransferase: bioA (FQS62_017050).
4. 7,8-Diaminononanoate => Dethiobiotin. ATP + 7,8-Diaminononanoate + CO2 <=> ADP + Orthophosphate + Dethiobiotin (R03182, EC 6.3.3.3). Catalysed by dethiobiotin synthetase: bioD (FQS62_002545).
5. Dethiobiotin => Biotin. Dethiobiotin + Sulfur donor + 2 S-Adenosyl-L-methionine + 2 e- + 2 H+ <=> Biotin + 2 L-Methionine + 2 5'-Deoxyadenosine (R01078, EC 2.8.1.6). Catalysed by biotin synthase: bioB (FQS62_020950).

Adenine ribonucleotide biosynthesis, IMP => ADP,ATP (module M00049, complete in this genome):
1. IMP => N6-(1,2-Dicarboxyethyl)-AMP. GTP + IMP + L-Aspartate <=> GDP + Orthophosphate + N6-(1,2-Dicarboxyethyl)-AMP (R01135, EC 6.3.4.4). Catalysed by adenylosuccinate synthase: FQS62_016695.
2. N6-(1,2-Dicarboxyethyl)-AMP => AMP. N6-(1,2-Dicarboxyethyl)-AMP <=> Fumarate + AMP (R01083, EC 4.3.2.2). Catalysed by adenylosuccinate lyase: purB (FQS62_014745).
3. AMP => ADP. ATP + AMP <=> 2 ADP (R00127, EC 2.7.4.3). Catalysed by adenylate kinase: FQS62_018270.
4. ADP => ATP. ATP + NDP <=> ADP + Nucleoside triphosphate (R00331, EC 2.7.4.6). Catalysed by nucleoside-diphosphate kinase: ndk.

Lipoic acid biosynthesis, plants and bacteria, octanoyl-ACP => dihydrolipoyl-E2/H (module M00881, complete in this genome):
1. Octanoyl-[acp] => [Lipoyl-carrier protein E2]-N6-octanoyl-L-lysine. Octanoyl-[acp] + Lipoyl-carrier protein E2 <=> [Lipoyl-carrier protein E2]-N6-octanoyl-L-lysine + Acyl-carrier protein (R12427, EC 2.3.1.181). Catalysed by lipoyl(octanoyl) transferase: lipB (FQS62_019020).
2. [Lipoyl-carrier protein E2]-N6-octanoyl-L-lysine => Enzyme N6-(dihydrolipoyl)lysine. [Lipoyl-carrier protein E2]-N6-octanoyl-L-lysine + [Fe-S] cluster scaffold protein carrying a [4Fe-4S]2+ cluster + 2 S-Adenosyl-L-methionine + 2 Reduced [2Fe-2S] ferredoxin + 8 H+ <=> Enzyme N6-(dihydrolipoyl)lysine + [Fe-S] cluster scaffold protein + 2 Hydrogen sulfide + 4 Fe2+ + 2 L-Methionine + 2 5'-Deoxyadenosine + 2 Oxidized [2Fe-2S] ferredoxin (R12423, EC 2.8.1.8). Catalysed by lipoyl synthase: lipA (FQS62_019015).
3. From the substrate of step 1: Octanoyl-[acp] => [Glycine cleavage system H]-N6-octanoyl-L-lysine. Octanoyl-[acp] + Glycine cleavage system H <=> [Glycine cleavage system H]-N6-octanoyl-L-lysine + Acyl-carrier protein (R12428, EC 2.3.1.181). Catalysed by lipoyl(octanoyl) transferase: lipB.
4. [Glycine cleavage system H]-N6-octanoyl-L-lysine => Dihydrolipoylprotein. [Glycine cleavage system H]-N6-octanoyl-L-lysine + [Fe-S] cluster scaffold protein carrying a [4Fe-4S]2+ cluster + 2 S-Adenosyl-L-methionine + 2 Reduced [2Fe-2S] ferredoxin + 8 H+ <=> Dihydrolipoylprotein + [Fe-S] cluster scaffold protein + 2 Hydrogen sulfide + 4 Fe2+ + 2 L-Methionine + 2 5'-Deoxyadenosine + 2 Oxidized [2Fe-2S] ferredoxin (R12424, EC 2.8.1.8). Catalysed by lipoyl synthase: lipA.

Pimeloyl-ACP biosynthesis, BioC-BioH pathway, malonyl-ACP => pimeloyl-ACP (module M00572, partly present):
1. Malonyl-[acyl-carrier protein] => Malonyl-[acp] methyl ester. S-Adenosyl-L-methionine + Malonyl-[acyl-carrier protein] <=> S-Adenosyl-L-homocysteine + Malonyl-[acp] methyl ester (R09543, EC 2.1.1.197). Catalysed by malonyl-CoA O-methyltransferase: bioC (FQS62_020970).
2. Malonyl-[acp] methyl ester => 3-Ketoglutaryl-[acp] methyl ester. Malonyl-[acp] methyl ester + Malonyl-[acyl-carrier protein] <=> 3-Ketoglutaryl-[acp] methyl ester + CO2 + Acyl-carrier protein (R10115, EC 2.3.1.179, 2.3.1.41). Catalysed by 3-oxoacyl-[acyl-carrier-protein] synthase I: fabB (FQS62_002485), FQS62_021505; 3-oxoacyl-[acyl-carrier-protein] synthase II: fabF (FQS62_004700), FQS62_021490.
3. 3-Ketoglutaryl-[acp] methyl ester => 3-Hydroxyglutaryl-[acp] methyl ester. 3-Ketoglutaryl-[acp] methyl ester + NADPH + H+ <=> 3-Hydroxyglutaryl-[acp] methyl ester + NADP+ (R10116, EC 1.1.1.100). Catalysed by 3-oxoacyl-[acyl-carrier protein] reductase: fabG (FQS62_004690), FQS62_010210, FQS62_012275, FQS62_012745, FQS62_016985, FQS62_020965, FQS62_021495.
4. 3-Hydroxyglutaryl-[acp] methyl ester => Enoylglutaryl-[acp] methyl ester. 3-Hydroxyglutaryl-[acp] methyl ester <=> Enoylglutaryl-[acp] methyl ester + H2O (R10117, EC 4.2.1.59). Catalysed by 3-hydroxyacyl-[acyl-carrier-protein] dehydratase: fabZ (FQS62_007185).
5. Enoylglutaryl-[acp] methyl ester => Glutaryl-[acp] methyl ester. Reaction R10118. No gene is listed for this step.
6. Glutaryl-[acp] methyl ester => 3-Ketopimeloyl-[acp] methyl ester. Glutaryl-[acp] methyl ester + Malonyl-[acyl-carrier protein] <=> 3-Ketopimeloyl-[acp] methyl ester + CO2 + Acyl-carrier protein (R10119, EC 2.3.1.179, 2.3.1.41). Catalysed by 3-oxoacyl-[acyl-carrier-protein] synthase I: fabB, FQS62_021505; 3-oxoacyl-[acyl-carrier-protein] synthase II: fabF, FQS62_021490.
7. 3-Ketopimeloyl-[acp] methyl ester => 3-Hydroxypimeloyl-[acp] methyl ester. 3-Ketopimeloyl-[acp] methyl ester + NADPH + H+ <=> 3-Hydroxypimeloyl-[acp] methyl ester + NADP+ (R10120, EC 1.1.1.100). Catalysed by 3-oxoacyl-[acyl-carrier protein] reductase: fabG, FQS62_010210, FQS62_012275, FQS62_012745, FQS62_016985, FQS62_020965, FQS62_021495.
8. 3-Hydroxypimeloyl-[acp] methyl ester => Enoylpimeloyl-[acp] methyl ester. 3-Hydroxypimeloyl-[acp] methyl ester <=> Enoylpimeloyl-[acp] methyl ester + H2O (R10121, EC 4.2.1.59). Catalysed by 3-hydroxyacyl-[acyl-carrier-protein] dehydratase: fabZ.
9. Enoylpimeloyl-[acp] methyl ester => Pimeloyl-[acyl-carrier protein] methyl ester. Reaction R10122. No gene is listed for this step.
10. Pimeloyl-[acyl-carrier protein] methyl ester => Pimeloyl-[acyl-carrier protein]. Pimeloyl-[acyl-carrier protein] methyl ester + H2O <=> Pimeloyl-[acyl-carrier protein] + Methanol (R09725, EC 3.1.1.85). Catalysed by pimeloyl-[acyl-carrier protein] methyl ester esterase: bioH (FQS62_020960).

NAD biosynthesis, tryptophan => quinolinate => NAD (module M00912, partly present):
1. L-Tryptophan => L-Formylkynurenine. L-Tryptophan + Oxygen <=> L-Formylkynurenine (R00678, EC 1.13.11.11). Catalysed by tryptophan 2,3-dioxygenase: FQS62_020465.
2. L-Formylkynurenine => L-Kynurenine. Reaction R01959. No gene is listed for this step.
3. L-Kynurenine => 3-Hydroxy-L-kynurenine. L-Kynurenine + Oxygen + NADPH + H+ <=> 3-Hydroxy-L-kynurenine + NADP+ + H2O (R01960, EC 1.14.13.9). Catalysed by kynurenine 3-monooxygenase: FQS62_014600.
4. 3-Hydroxy-L-kynurenine => 3-Hydroxyanthranilate. 3-Hydroxy-L-kynurenine + H2O <=> 3-Hydroxyanthranilate + L-Alanine (R02668, EC 3.7.1.3). Catalysed by kynureninase: kynU (FQS62_014595).
5. 3-Hydroxyanthranilate => 2-Amino-3-carboxymuconate semialdehyde. 3-Hydroxyanthranilate + Oxygen <=> 2-Amino-3-carboxymuconate semialdehyde (R02665, EC 1.13.11.6). Catalysed by 3-hydroxyanthranilate 3,4-dioxygenase: FQS62_014590.
6. 2-Amino-3-carboxymuconate semialdehyde => Quinolinate. Quinolinate + H2O <=> 2-Amino-3-carboxymuconate semialdehyde (R04293). Non-enzymatic.
7. Quinolinate => Nicotinate D-ribonucleotide. Nicotinate D-ribonucleotide + Diphosphate + CO2 <=> Quinolinate + 5-Phospho-alpha-D-ribose 1-diphosphate (R03348, EC 2.4.2.19). Catalysed by nicotinate-nucleotide pyrophosphorylase (carboxylating): nadC (FQS62_007760).
8. Nicotinate D-ribonucleotide => Deamino-NAD+. ATP + Nicotinate D-ribonucleotide <=> Diphosphate + Deamino-NAD+ (R03005, EC 2.7.7.18). Catalysed by nicotinate-nucleotide adenylyltransferase: nadD (FQS62_016200).
9. Deamino-NAD+ => NAD+. ATP + Deamino-NAD+ + L-Glutamine + H2O <=> AMP + Diphosphate + NAD+ + L-Glutamate (R00257, EC 6.3.5.1). Catalysed by NAD+ synthase (glutamine-hydrolysing): FQS62_017565.

De novo pyrimidine biosynthesis, glutamine (+ PRPP) => UMP (module M00051, partly present):
1. L-Glutamine => Carbamoyl phosphate. 2 ATP + L-Glutamine + HCO3- + H2O <=> 2 ADP + Orthophosphate + L-Glutamate + Carbamoyl phosphate (R00575, EC 6.3.5.5). Catalysed by carbamoyl-phosphate synthase large subunit: carB (FQS62_010225); carbamoyl-phosphate synthase small subunit: carA (FQS62_010220).
2. Carbamoyl phosphate => N-Carbamoyl-L-aspartate. Carbamoyl phosphate + L-Aspartate <=> Orthophosphate + N-Carbamoyl-L-aspartate (R01397, EC 2.1.3.2). Catalysed by aspartate carbamoyltransferase catalytic subunit: FQS62_005115.
3. N-Carbamoyl-L-aspartate => (S)-Dihydroorotate. (S)-Dihydroorotate + H2O <=> N-Carbamoyl-L-aspartate (R01993, EC 3.5.2.3). Catalysed by dihydroorotase: FQS62_015310.
4. (S)-Dihydroorotate => Orotate. (S)-Dihydroorotate + Quinone <=> Orotate + Hydroquinone (R01868, EC 1.3.5.2). Catalysed by dihydroorotate dehydrogenase: FQS62_009685.
5. Orotate + 5-Phospho-alpha-D-ribose 1-diphosphate => Orotidine 5'-phosphate. Orotidine 5'-phosphate + Diphosphate <=> Orotate + 5-Phospho-alpha-D-ribose 1-diphosphate (R01870, EC 2.4.2.10). Catalysed by orotate phosphoribosyltransferase: pyrE (FQS62_001655).
6. Orotidine 5'-phosphate => UMP. Orotidine 5'-phosphate <=> UMP + CO2 (R00965, EC 4.1.1.23). Catalysed by orotidine-5'-phosphate decarboxylase: pyrF (FQS62_000465).

Ubiquinone biosynthesis, prokaryotes, chorismate (+ polyprenyl-PP) => ubiquinol (module M00117, partly present):
1. Chorismate <=> 4-Hydroxybenzoate. Reaction R01302. No gene is listed for this step.
2. 4-Hydroxybenzoate + all-trans-Polyprenyl diphosphate => 4-Hydroxy-3-polyprenylbenzoate. all-trans-Polyprenyl diphosphate + 4-Hydroxybenzoate <=> 4-Hydroxy-3-polyprenylbenzoate + Diphosphate (R05000, EC 2.5.1.39). Catalysed by 4-hydroxybenzoate polyprenyltransferase: ubiA (FQS62_020840).
3. 4-Hydroxy-3-polyprenylbenzoate => 2-Polyprenylphenol. Reaction R04985. No gene is listed for this step.
4. 2-Polyprenylphenol => 2-Polyprenyl-6-hydroxyphenol. Reaction R08768. No gene is listed for this step.
5. 2-Polyprenyl-6-hydroxyphenol => 2-Polyprenyl-6-methoxyphenol. 2-Polyprenyl-6-hydroxyphenol + S-Adenosyl-L-methionine <=> 2-Polyprenyl-6-methoxyphenol + S-Adenosyl-L-homocysteine (R08769, EC 2.1.1.222). Catalysed by 2-polyprenyl-6-hydroxyphenyl methylase / 3-demethylubiquinone-9 3-methyltransferase: ubiG (FQS62_015330).
6. 2-Polyprenyl-6-methoxyphenol => 2-Methoxy-6-all-trans-polyprenyl-1,4-benzoquinol. 2-Polyprenyl-6-methoxyphenol + Oxygen <=> 2-Methoxy-6-all-trans-polyprenyl-1,4-benzoquinol + H2O (R12658, EC 1.14.13.-). Catalysed by 2-octaprenyl-6-methoxyphenol hydroxylase: ubiH (FQS62_003680).
7. 2-Methoxy-6-all-trans-polyprenyl-1,4-benzoquinol => 5-Methoxy-2-methyl-3-(all-trans-polyprenyl)benzene-1,4-diol. S-Adenosyl-L-methionine + 2-Methoxy-6-all-trans-polyprenyl-1,4-benzoquinol <=> S-Adenosyl-L-homocysteine + 5-Methoxy-2-methyl-3-(all-trans-polyprenyl)benzene-1,4-diol (R09737, EC 2.1.1.201). Catalysed by demethylmenaquinone methyltransferase / 2-methoxy-6-polyprenyl-1,4-benzoquinol methylase: ubiE (FQS62_019110).
8. 5-Methoxy-2-methyl-3-(all-trans-polyprenyl)benzene-1,4-diol => 3-Demethylubiquinol. 5-Methoxy-2-methyl-3-(all-trans-polyprenyl)benzene-1,4-diol + Reduced acceptor + Oxygen <=> 3-Demethylubiquinol + Acceptor + H2O (R12067, EC 1.14.99.60). Catalysed by 3-demethoxyubiquinol 3-hydroxylase: FQS62_003685; 3-demethoxyubiquinol 3-hydroxylase: coq7 (FQS62_020305).
9. 3-Demethylubiquinol => Ubiquinol. S-Adenosyl-L-methionine + 3-Demethylubiquinol <=> S-Adenosyl-L-homocysteine + Ubiquinol (R12657, EC 2.1.1.64). Catalysed by 2-polyprenyl-6-hydroxyphenyl methylase / 3-demethylubiquinone-9 3-methyltransferase: ubiG.

Thiamine biosynthesis, prokaryotes, AIR (+ DXP/tyrosine) => TMP/TPP (module M00127, partly present):
1. Sulfur-carrier protein => Adenylyl-[sulfur-carrier protein]. Reaction R07459. No gene is listed for this step.
2. Adenylyl-[sulfur-carrier protein] => Thiocarboxy-[sulfur-carrier protein]. Reaction R07461. No gene is listed for this step.
3. New starting compound: L-Tyrosine => Iminoglycine. Reaction R10246. No gene is listed for this step.
4. 1-Deoxy-D-xylulose 5-phosphate + Iminoglycine + Thiocarboxy-[sulfur-carrier protein] => 2-[(2R,5Z)-2-Carboxy-4-methylthiazol-5(2H)-ylidene]ethyl phosphate. 1-Deoxy-D-xylulose 5-phosphate + Iminoglycine + Thiocarboxy-[sulfur-carrier protein] <=> 2-[(2R,5Z)-2-Carboxy-4-methylthiazol-5(2H)-ylidene]ethyl phosphate + Sulfur-carrier protein + 2 H2O (R10247, EC 2.8.1.10). Catalysed by thiazole synthase: FQS62_017715.
5. 2-[(2R,5Z)-2-Carboxy-4-methylthiazol-5(2H)-ylidene]ethyl phosphate => 2-(2-Carboxy-4-methylthiazol-5-yl)ethyl phosphate. Reaction R09977. No gene is listed for this step.
6. New starting compound: Aminoimidazole ribotide => 4-Amino-2-methyl-5-(phosphooxymethyl)pyrimidine. Aminoimidazole ribotide + S-Adenosyl-L-methionine <=> 4-Amino-2-methyl-5-(phosphooxymethyl)pyrimidine + 5'-Deoxyadenosine + L-Methionine + Formate + CO (R03472, EC 4.1.99.17). Catalysed by phosphomethylpyrimidine synthase: thiC (FQS62_018380).
7. 4-Amino-2-methyl-5-(phosphooxymethyl)pyrimidine => 4-Amino-5-hydroxymethyl-2-methylpyrimidine diphosphate. ATP + 4-Amino-2-methyl-5-(phosphooxymethyl)pyrimidine <=> ADP + 4-Amino-5-hydroxymethyl-2-methylpyrimidine diphosphate (R04509, EC 2.7.4.7). Catalysed by hydroxymethylpyrimidine/phosphomethylpyrimidine kinase: thiD (FQS62_008505).
8. 4-Amino-5-hydroxymethyl-2-methylpyrimidine diphosphate + 2-(2-Carboxy-4-methylthiazol-5-yl)ethyl phosphate => Thiamin monophosphate. 4-Amino-5-hydroxymethyl-2-methylpyrimidine diphosphate + 2-(2-Carboxy-4-methylthiazol-5-yl)ethyl phosphate <=> Thiamin monophosphate + Diphosphate + CO2 (R10712, EC 2.5.1.3). Catalysed by thiamine-phosphate pyrophosphorylase: thiE (FQS62_018190).
9. Thiamin monophosphate => Thiamin diphosphate. ATP + Thiamin monophosphate <=> ADP + Thiamin diphosphate (R00617, EC 2.7.4.16). Catalysed by thiamine-monophosphate kinase: thiL (FQS62_003190).

Pyridoxal phosphate biosynthesis, erythrose-4P => pyridoxal-P (module M00124, partly present):
1. D-Erythrose 4-phosphate <=> 4-Phospho-D-erythronate. Reaction R01825. No gene is listed for this step.
2. 4-Phospho-D-erythronate <=> 2-Oxo-3-hydroxy-4-phosphobutanoate. Reaction R04210. No gene is listed for this step.
3. 2-Oxo-3-hydroxy-4-phosphobutanoate <=> O-Phospho-4-hydroxy-L-threonine. O-Phospho-4-hydroxy-L-threonine + 2-Oxoglutarate <=> 2-Oxo-3-hydroxy-4-phosphobutanoate + L-Glutamate (R05085, EC 2.6.1.52). Catalysed by phosphoserine aminotransferase: serC (FQS62_014335).
4. O-Phospho-4-hydroxy-L-threonine => 2-Amino-3-oxo-4-phosphonooxybutyrate. O-Phospho-4-hydroxy-L-threonine + NAD+ <=> 2-Amino-3-oxo-4-phosphonooxybutyrate + NADH + H+ (R05681, EC 1.1.1.262). Catalysed by 4-hydroxythreonine-4-phosphate dehydrogenase: pdxA (FQS62_003650).
5. 2-Amino-3-oxo-4-phosphonooxybutyrate => 3-Amino-2-oxopropyl phosphate. 2-Amino-3-oxo-4-phosphonooxybutyrate <=> 3-Amino-2-oxopropyl phosphate + CO2 (R07406, EC 1.1.1.262). Catalysed by 4-hydroxythreonine-4-phosphate dehydrogenase: pdxA.
6. 3-Amino-2-oxopropyl phosphate => Pyridoxine phosphate. 3-Amino-2-oxopropyl phosphate + 1-Deoxy-D-xylulose 5-phosphate <=> Pyridoxine phosphate + Orthophosphate + 2 H2O (R05838, EC 2.6.99.2). Catalysed by pyridoxine 5-phosphate synthase: FQS62_000070.
7. Pyridoxine phosphate => Pyridoxal phosphate. Pyridoxine phosphate + Oxygen <=> Hydrogen peroxide + Pyridoxal phosphate (R00278, EC 1.4.3.5). Catalysed by pyridoxamine 5'-phosphate oxidase: pdxH (FQS62_016805).

Molybdenum cofactor biosynthesis, GTP => molybdenum cofactor (module M00880, partly present):
1. GTP => (8S)-3',8-Cyclo-7,8-dihydroguanosine 5'-triphosphate. GTP + S-Adenosyl-L-methionine + Reduced acceptor <=> (8S)-3',8-Cyclo-7,8-dihydroguanosine 5'-triphosphate + 5'-Deoxyadenosine + L-Methionine + Acceptor (R09394, EC 4.1.99.22). Catalysed by GTP 3',8-cyclase: moaA (FQS62_011185), moaA (FQS62_013115).
2. (8S)-3',8-Cyclo-7,8-dihydroguanosine 5'-triphosphate => Precursor Z. (8S)-3',8-Cyclo-7,8-dihydroguanosine 5'-triphosphate + H2O <=> Precursor Z + Diphosphate (R11372, EC 4.6.1.17). Catalysed by cyclic pyranopterin monophosphate synthase: moaCB (FQS62_011190), moaCB (FQS62_013110).
3. Precursor Z => Molybdopterin. Precursor Z + 2 Thiocarboxy-[sulfur-carrier protein] <=> Molybdopterin + 2 Sulfur-carrier protein (R09395, EC 2.8.1.12). Catalysed by molybdopterin synthase catalytic subunit: FQS62_011205, FQS62_013095.
4. Molybdopterin => Adenylated molybdopterin. Reaction R09726. No gene is listed for this step.
5. Adenylated molybdopterin => Molybdoenzyme molybdenum cofactor. Adenylated molybdopterin + Molybdate <=> Molybdoenzyme molybdenum cofactor + AMP + H2O (R09735, EC 2.10.1.1). Catalysed by molybdopterin molybdotransferase: FQS62_011195, FQS62_013105.

C1-unit interconversion, prokaryotes (module M00140, partly present):
1. Tetrahydrofolate => 5,10-Methylenetetrahydrofolate. 5,10-Methylenetetrahydrofolate + Glycine + H2O <=> Tetrahydrofolate + L-Serine (R00945, EC 2.1.2.1). Catalysed by glycine hydroxymethyltransferase: FQS62_003125.
2. 5,10-Methylenetetrahydrofolate <=> 5,10-Methenyltetrahydrofolate. 5,10-Methylenetetrahydrofolate + NADP+ <=> 5,10-Methenyltetrahydrofolate + NADPH (R01220, EC 1.5.1.5). Catalysed by methylenetetrahydrofolate dehydrogenase (NADP+) / methenyltetrahydrofolate cyclohydrolase: folD (FQS62_009420).
3. 5,10-Methenyltetrahydrofolate <=> 10-Formyltetrahydrofolate. 5,10-Methenyltetrahydrofolate + H2O <=> 10-Formyltetrahydrofolate + H+ (R01655, EC 3.5.4.9). Catalysed by methylenetetrahydrofolate dehydrogenase (NADP+) / methenyltetrahydrofolate cyclohydrolase: folD.
4. 10-Formyltetrahydrofolate => Tetrahydrofolate. Reaction R00943. No gene is listed for this step.

Further reactions:
* Uroporphyrinogen III => Precorrin 2. 2 S-Adenosyl-L-methionine + Uroporphyrinogen III <=> 2 S-Adenosyl-L-homocysteine + Precorrin 2 (R03194, EC 2.1.1.107). Catalysed by uroporphyrin-III C-methyltransferase: FQS62_000775.
* 1,4-Dihydroxy-2-naphthoyl-CoA => 1,4-Dihydroxy-2-naphthoate. 1,4-Dihydroxy-2-naphthoyl-CoA + H2O <=> 1,4-Dihydroxy-2-naphthoate + CoA (R07262, EC 3.1.2.28). Catalysed by 1,4-dihydroxy-2-naphthoyl-CoA hydrolase: FQS62_000670.
* Demethylmenaquinol => Menaquinol. Demethylmenaquinol + S-Adenosyl-L-methionine <=> Menaquinol + S-Adenosyl-L-homocysteine (R09736, EC 2.1.1.163). Catalysed by demethylmenaquinone methyltransferase / 2-methoxy-6-polyprenyl-1,4-benzoquinol methylase: ubiE.
* Cob(II)yrinate a,c diamide => Adenosyl cobyrinate a,c diamide. 2 ATP + 2 Cob(II)yrinate a,c diamide + [Reduced NADPH---hemoprotein reductase] <=> 2 Triphosphate + 2 Adenosyl cobyrinate a,c diamide + [Oxidized NADPH---hemoprotein reductase] (R12184, EC 2.5.1.17). Catalysed by cob(I)alamin adenosyltransferase: FQS62_003670.
* N1-(5-Phospho-alpha-D-ribosyl)-5,6-dimethylbenzimidazole => alpha-Ribazole. N1-(5-Phospho-alpha-D-ribosyl)-5,6-dimethylbenzimidazole + H2O <=> alpha-Ribazole + Orthophosphate (R04594, EC 3.1.3.73). Catalysed by alpha-ribazole phosphatase: FQS62_002530.
* Coproporphyrin III => Fe-coproporphyrin III. Fe-coproporphyrin III + 2 H+ <=> Coproporphyrin III + Fe2+ (R11329, EC 4.99.1.9). Catalysed by protoporphyrin/coproporphyrin ferrochelatase: hemH.
* D-Glucose 1-phosphate => UDP-glucose. UTP + D-Glucose 1-phosphate <=> Diphosphate + UDP-glucose (R00289, EC 2.7.7.9). Catalysed by UTP--glucose-1-phosphate uridylyltransferase: galU (FQS62_009345).
* Thiamin monophosphate => Thiamine. Thiamin monophosphate + H2O <=> Thiamine + Orthophosphate (R02135, EC 3.1.3.1). Catalysed by alkaline phosphatase: FQS62_016100, FQS62_019950.
* 8-Amino-7-(carboxyamino)nonanoate => Dethiobiotin. 8-Amino-7-(carboxyamino)nonanoate + ATP <=> Dethiobiotin + ADP + Orthophosphate (R12934, EC 6.3.3.3). Catalysed by dethiobiotin synthetase: bioD.
* L-Glutamate => gamma-L-Glutamyl-L-cysteine. ATP + L-Glutamate + L-Cysteine <=> ADP + Orthophosphate + gamma-L-Glutamyl-L-cysteine (R00894, EC 6.3.2.2). Catalysed by glutamate---cysteine ligase: FQS62_018765.
* Phylloquinone => Phylloquinol. Phylloquinone + NADH + H+ <=> Phylloquinol + NAD+ (R03816, EC 1.6.5.2). Catalysed by NAD(P)H dehydrogenase (quinone): FQS62_010200, FQS62_014055, FQS62_019965.
* Heme => Heme O. Heme + H2O + trans,trans-Farnesyl diphosphate <=> Heme O + Diphosphate (R07411, EC 2.5.1.141). Catalysed by heme o synthase: cyoE (FQS62_001840).
* Heme O => Heme A. Heme O + H2O + 2 Acceptor <=> Heme A + 2 Reduced acceptor (R07412, EC 1.17.99.9). Catalysed by heme a synthase: FQS62_001835.
* GTP => 7,8-Dihydroneopterin 3'-triphosphate. GTP + H2O <=> 7,8-Dihydroneopterin 3'-triphosphate + Formate (R00424, EC 3.5.4.16). Catalysed by GTP cyclohydrolase IA: folE.
* 7,8-Dihydroneopterin 3'-triphosphate => 6-Pyruvoyltetrahydropterin. 7,8-Dihydroneopterin 3'-triphosphate <=> 6-Pyruvoyltetrahydropterin + Triphosphate (R04286, EC 4.2.3.12). Catalysed by 6-pyruvoyltetrahydropterin/6-carboxytetrahydropterin synthase: queD (FQS62_002600).
* 4-Methyl-5-(2-phosphooxyethyl)thiazole + 4-Amino-5-hydroxymethyl-2-methylpyrimidine diphosphate => Thiamin monophosphate. 4-Amino-5-hydroxymethyl-2-methylpyrimidine diphosphate + 4-Methyl-5-(2-phosphooxyethyl)thiazole <=> Diphosphate + Thiamin monophosphate (R03223, EC 2.5.1.3). Catalysed by thiamine-phosphate pyrophosphorylase: thiE.
* Menaquinone => Menaquinol. Menaquinone + H+ + NADH <=> Menaquinol + NAD+ (R02964, EC 1.6.5.2). Catalysed by NAD(P)H dehydrogenase (quinone): FQS62_010200, FQS62_014055, FQS62_019965.
* NAD+ => NADP+. ATP + NAD+ <=> ADP + NADP+ (R00104, EC 2.7.1.23). Catalysed by NAD+ kinase: FQS62_014625.
* Dihydrofolate <=> Folate. Dihydrofolate + NAD+ <=> Folate + NADH + H+ (R02235, EC 1.5.1.3). Catalysed by dihydrofolate reductase: FQS62_003625.
* Folate => Tetrahydrofolate. Tetrahydrofolate + 2 NAD+ <=> Folate + 2 NADH + 2 H+ (R00937, EC 1.5.1.3). Catalysed by dihydrofolate reductase: FQS62_003625.
* Tetrahydrofolate <=> THF-L-glutamate. ATP + Tetrahydrofolate + L-Glutamate <=> ADP + Orthophosphate + THF-L-glutamate (R00942, EC 6.3.2.17). Catalysed by dihydrofolate synthase / folylpolyglutamate synthase: folC.
* Folate => Tetrahydrofolate. Tetrahydrofolate + 2 NADP+ <=> Folate + 2 NADPH + 2 H+ (R00940, EC 1.5.1.3). Catalysed by dihydrofolate reductase: FQS62_003625.
* Dihydrofolate <=> Folate. Dihydrofolate + NADP+ <=> Folate + NADPH + H+ (R02236, EC 1.5.1.3). Catalysed by dihydrofolate reductase: FQS62_003625.
* UDP-glucuronate <=> UDP-D-galacturonate (R01385, EC 5.1.3.6). Catalysed by UDP-glucuronate 4-epimerase: FQS62_021775.
* 4-Amino-5-hydroxymethyl-2-methylpyrimidine => 4-Amino-2-methyl-5-(phosphooxymethyl)pyrimidine. ATP + 4-Amino-5-hydroxymethyl-2-methylpyrimidine <=> ADP + 4-Amino-2-methyl-5-(phosphooxymethyl)pyrimidine (R03471, EC 2.7.1.49). Catalysed by hydroxymethylpyrimidine/phosphomethylpyrimidine kinase: thiD.
* Enzyme N6-(dihydrolipoyl)lysine <=> Enzyme N6-(lipoyl)lysine. Enzyme N6-(dihydrolipoyl)lysine + NAD+ <=> Enzyme N6-(lipoyl)lysine + NADH + H+ (R07618, EC 1.8.1.4). Catalysed by dihydrolipoyl dehydrogenase: lpdA (FQS62_014770), lpdA (FQS62_019420).
* Pyridoxal <=> Pyridoxal phosphate. ATP + Pyridoxal <=> ADP + Pyridoxal phosphate (R00174, EC 2.7.1.35). Catalysed by pyridoxine kinase: pdxY (FQS62_009105).
* L-Methionine => S-Adenosyl-L-methionine. Orthophosphate + Diphosphate + S-Adenosyl-L-methionine <=> ATP + L-Methionine + H2O (R00177, EC 2.5.1.6). Catalysed by S-adenosylmethionine synthetase: metK (FQS62_003480).
* Nicotinamide => Nicotinate. Nicotinamide + H2O <=> Nicotinate + Ammonia (R01268, EC 3.5.1.19). Catalysed by nicotinamidase/pyrazinamidase: pncA (FQS62_001195).
* Nicotinate => Nicotinate D-ribonucleotide. Nicotinate D-ribonucleotide + Diphosphate + ADP + Orthophosphate <=> Nicotinate + 5-Phospho-alpha-D-ribose 1-diphosphate + ATP + H2O + H+ (R01724, EC 6.3.4.21). Catalysed by nicotinate phosphoribosyltransferase: pncB (FQS62_003055).
* Cob(I)alamin => Cobamide coenzyme. ATP + Cob(I)alamin <=> Triphosphate + Cobamide coenzyme (R01492, EC 2.5.1.17). Catalysed by cob(I)alamin adenosyltransferase: FQS62_003670.
* Biopterin => Tetrahydrobiopterin. Tetrahydrobiopterin + 2 NADP+ <=> Biopterin + 2 NADPH + 2 H+ (R01812, EC 1.5.1.33). Catalysed by pteridine reductase: FQS62_018950.
* Pyridoxine <=> Pyridoxine phosphate. ATP + Pyridoxine <=> ADP + Pyridoxine phosphate (R01909, EC 2.7.1.35). Catalysed by pyridoxine kinase: pdxY.
* 3-(4-Hydroxyphenyl)pyruvate => Homogentisate. 3-(4-Hydroxyphenyl)pyruvate + Oxygen <=> Homogentisate + CO2 (R02521, EC 1.13.11.27). Catalysed by 4-hydroxyphenylpyruvate dioxygenase: hppD (FQS62_020440).
* Biopterin => 7,8-Dihydrobiopterin. 7,8-Dihydrobiopterin + NADP+ <=> Biopterin + NADPH + H+ (R12644, EC 1.5.1.33). Catalysed by pteridine reductase: FQS62_018950.
* 7,8-Dihydrobiopterin => Tetrahydrobiopterin. Tetrahydrobiopterin + NADP+ <=> 7,8-Dihydrobiopterin + NADPH + H+ (R11765, EC 1.5.1.3, 1.5.1.33). Catalysed by dihydrofolate reductase: FQS62_003625; pteridine reductase: FQS62_018950.
* THF-polyglutamate <=> THF-polyglutamate. ATP + THF-polyglutamate(n) + L-Glutamate <=> ADP + Orthophosphate + THF-polyglutamate(n+1) (R04241, EC 6.3.2.17). Catalysed by dihydrofolate synthase / folylpolyglutamate synthase: folC.

Modules complete in this genome:
* Riboflavin biosynthesis, plants and bacteria, GTP => riboflavin/FMN/FAD (M00125)
* Tetrahydrofolate biosynthesis, GTP => THF (M00126)
* Adenine ribonucleotide biosynthesis, IMP => ADP,ATP (M00049)
* Pyrimidine ribonucleotide biosynthesis, UMP => UDP/UTP,CDP/CTP (M00052)
* Pantothenate biosynthesis, valine/L-aspartate => pantothenate (M00119)
* Coenzyme A biosynthesis, pantothenate => CoA (M00120)
* Heme biosynthesis, plants and bacteria, glutamate => heme (M00121)
* Biotin biosynthesis, pimeloyl-ACP/CoA => biotin (M00123)
* Lipoic acid biosynthesis, plants and bacteria, octanoyl-ACP => dihydrolipoyl-E2/H (M00881)
